DP (cumbof/muODE): L-lysine biosynthesis I
Organism: an organism or community that the file does not name
8 reactions and 7 genes.

- ATP + L-Aspartate ⇌ ADP + 4-Phospho-L-aspartate in the cytosol. ATP:L-aspartate 4-phosphotransferase (EC 2.7.2.4), encoded by DS996355_1_456. KEGG R00480; MetaNetX MNXR96085.
- Phosphate + NADP + L-Aspartate4-semialdehyde ⇌ H+ + NADPH + 4-Phospho-L-aspartate in the cytosol. L-Aspartate-4-semialdehyde:NADP+ oxidoreductase (phosphorylating) (EC 1.2.1.11), encoded by DS996359_1_265. KEGG R02291; MetaNetX MNXR96039.
- Pyruvate + L-Aspartate4-semialdehyde → H2O + H+ + (2S,4S)-4-Hydroxy-2,3,4,5-tetrahydrodipicolinate in the cytosol. L-Aspartate-4-semialdehyde hydro-lyase (adding pyruvate and cyclizing) (EC 4.3.3.7), encoded by DS996353_1_78.
- H+ + NADH + (2S,4S)-4-Hydroxy-2,3,4,5-tetrahydrodipicolinate → H2O + NAD + tetrahydrodipicolinate in the cytosol. 2,3,4,5-Tetrahydrodipicolinate:NAD+ oxidoreductase (EC 1.17.1.8), encoded by DS996355_1_353.
- H+ + NADPH + (2S,4S)-4-Hydroxy-2,3,4,5-tetrahydrodipicolinate → H2O + NADP + tetrahydrodipicolinate in the cytosol. 2,3,4,5-Tetrahydrodipicolinate:NADP+ oxidoreductase (EC 1.17.1.8), encoded by DS996355_1_353.
- LL-2,6-Diaminopimelate ⇌ meso-2,6-Diaminopimelate in the cytosol. LL-2,6-Diaminoheptanedioate 2-epimerase (EC 5.1.1.7), encoded by DS996354_1_85. KEGG R02735; MetaNetX MNXR97143.
- H+ + meso-2,6-Diaminopimelate → CO2 + L-Lysine in the cytosol. meso-2,6-diaminoheptanedioate carboxy-lyase (L-lysine-forming) (EC 4.1.1.20), encoded by DS996354_1_228. KEGG R00451; MetaNetX MNXR97141.
- 2-Oxoglutarate + N-Succinyl-L-2,6-diaminopimelate ⇌ L-Glutamate + N-Succinyl-L-2-amino-6-oxopimelate in the cytosol. N-Succinyl-L-2,6-diaminoheptanedioate:2-oxoglutarate amino-transferase (EC 2.6.1.17), encoded by DS996359_1_622. KEGG R04475; MetaNetX MNXR104301.